# Base excision repair - Streptococcus intermedius B196
KEGG pathway sib03410
Organism: Streptococcus intermedius B196 (Prokaryotes > Bacteria > Bacilli > Streptococcus)
Genes are placed on KEGG's reference pathway by orthology. The organism may not use every step.
Class: Genetic Information Processing > Replication and repair

Base excision repair (BER) is the predominant DNA damage repair pathway for the processing of small base lesions, derived from oxidation and alkylation damages. BER is normally defined as DNA repair initiated by lesion-specific DNA glycosylases and completed by either of the two sub-pathways: short-patch BER where only one nucleotide is replaced and long-patch BER where 2-13 nucleotides are replaced. Each sub-pathway of BER relies on the formation of protein complexes that assemble at the site of the DNA lesion and facilitate repair in a coordinated fashion. This process of complex formation appears to provide an increase in specificity and efficiency to the BER pathway, thereby facilitating the maintenance of genome integrity by preventing the accumulation of highly toxic repair intermediates.

Genes:
nth (SIR_1209): putative endonuclease III [K10773; EC 3.2.2.-, 4.2.99.18]
ung (SIR_0724): uracil-DNA glycosylase [K03648; EC 3.2.2.27]
mutY (SIR_0571): A/G-specific adenine glycosylase [K03575; EC 3.2.2.31]
SIR_1848: putative DNA-3-methyladenine glycosylase [K03652; EC 3.2.2.21]
mutM (SIR_0713): formamidopyrimidine-DNA glycosylase [K10563; EC 3.2.2.23, 4.2.99.18]
tag (SIR_1807): putative DNA-3-methyladenine glycosylase I [K01246; EC 3.2.2.20]
xth (SIR_1207): putative exodeoxyribonuclease III [K01142; EC 3.1.11.2]
polA (SIR_1766): DNA polymerase I [K02335; EC 2.7.7.7]
recJ (SIR_0532): single-stranded-DNA-specific exonuclease RecJ [K07462; EC 3.1.-.-]
ligA (SIR_0741): NAD-dependent DNA ligase [K01972; EC 6.5.1.2]
